One subsystem of Lactobacillus paracasei subsp. paracasei Lpp17 (Tjmoutinho/Lactobacillus), a genome-scale metabolic model of Lacticaseibacillus paracasei subsp. paracasei Lpp17: 11 reactions and 7 genes.
The model file names no subsystems; reactions are grouped by the subsystem or pathway that their identifiers have in BiGG, VMH, KEGG or MetaCyc, so a group may be only a fragment of its pathway.

1. 5-methyltetrahydrofolate:NADP+ oxidoreductase, EC 1.5.1.20
   NADP + 5-Methyltetrahydrofolate <-> NADPH + H+ + 5-10-Methylenetetrahydrofolate  (cytosol)
   Genes: 1256220_._3_._peg_._160

2. 5,10-methylenetetrahydrofolate:NADP+ oxidoreductase, EC 1.5.1.5
   NADP + 5-10-Methylenetetrahydrofolate <-> NADPH + 5-10-Methenyltetrahydrofolate  (cytosol)
   Genes: 1256220_._3_._peg_._1008 and 1256220_._3_._peg_._1008

3. 5,10-Methenyltetrahydrofolate 5-hydrolase(decyclizing), EC 3.5.4.9
   H2O + 5-10-Methenyltetrahydrofolate <-> H+ + 10-Formyltetrahydrofolate  (cytosol)
   Genes: 1256220_._3_._peg_._1324 or (1256220_._3_._peg_._1008 and 1256220_._3_._peg_._1008)

4. Formate:tetrahydrofolate ligase (ADP-forming), EC 6.3.4.3
   ATP + Formate + Tetrahydrofolate <-> ADP + Phosphate + 10-Formyltetrahydrofolate  (cytosol)
   Genes: 1256220_._3_._peg_._1324

5. rxn03005, EC 2.1.2.2
   2 H+ + Tetrahydrofolate + N-Formyl-GAR <-> H2O + 5-10-Methenyltetrahydrofolate + GAR  (cytosol)
   Genes: 1256220_._3_._peg_._1632

6. S-Aminomethyldihydrolipoylprotein:(6S)-tetrahydrofolate aminomethyltransferase (ammonia-forming), EC 2.1.2.10
   H2O + 5-10-Methenyltetrahydrofolate <-> H+ + 5-Formyltetrahydrofolate  (cytosol)
   Genes: 1256220_._3_._peg_._1632

7. 5-Formyltetrahydrofolate:L-glutamate N-formiminotransferase, EC 2.1.2.5
   L-Glutamate + 5-Formyltetrahydrofolate <-> H+ + Tetrahydrofolate + N-Formyl-L-glutamate  (cytosol)
   Genes: 1256220_._3_._peg_._994

8. 5,6,7,8-Tetrahydrofolate:NADP+ oxidoreductase, EC 1.5.1.3
   NADP + Tetrahydrofolate <-> NADPH + H+ + Dihydrofolate  (cytosol)
   Genes: 1256220_._3_._peg_._1475

9. Dihydrofolate:NADP+ oxidoreductase, EC 1.5.1.3
   NADP + Dihydrofolate <-> NADPH + H+ + Folate  (cytosol)
   Genes: 1256220_._3_._peg_._1475

10. 5-Formyltetrahydrofolate cyclo-ligase (ADP-forming), EC 6.3.3.2
   ATP + 5-Formyltetrahydrofolate -> ADP + Phosphate + 5-10-Methenyltetrahydrofolate  (cytosol)
   Genes: 1256220_._3_._peg_._1204

11. 5-methyltetrahydrofolate:NAD+ oxidoreductase, EC 1.5.1.20
   NAD + 5-Methyltetrahydrofolate <-> NADH + H+ + 5-10-Methylenetetrahydrofolate  (cytosol)
   Genes: 1256220_._3_._peg_._160

Subsystem: One carbon pool by folate